Metabolic pathways - Candidatus Vallotiella hemipterorum (part 1 of 4)
KEGG pathway vtr01100
Organism: Candidatus Vallotiella hemipterorum (Prokaryotes > Bacteria > Betaproteobacteria > Vallotiella)
Genes are placed on KEGG's reference pathway by orthology. The organism may not use every step.
Class: Pathway map

[Fatty acid biosynthesis, elongation (module M00083, complete in this genome)]
Step 1: Acetyl-[acyl-carrier protein] + Malonyl-[acyl-carrier protein] <=> Acetoacetyl-[acp]. Acetyl-[acyl-carrier protein] + Malonyl-[acyl-carrier protein] <=> Acetoacetyl-[acp] + CO2 + Acyl-carrier protein (R04355, EC 2.3.1.179). Catalysed by 3-oxoacyl-[acyl-carrier-protein] synthase II: fabF (MYVALT_G_02780).
Step 2: Acetoacetyl-[acp] <=> (3R)-3-Hydroxybutanoyl-[acyl-carrier protein]. (3R)-3-Hydroxybutanoyl-[acyl-carrier protein] + NADP+ <=> Acetoacetyl-[acp] + NADPH + H+ (R04533, EC 1.1.1.100). Catalysed by 3-oxoacyl-[acyl-carrier protein] reductase: fabG (MYVALT_G_02760).
Step 3: (3R)-3-Hydroxybutanoyl-[acyl-carrier protein] <=> But-2-enoyl-[acyl-carrier protein]. (3R)-3-Hydroxybutanoyl-[acyl-carrier protein] <=> But-2-enoyl-[acyl-carrier protein] + H2O (R04428, EC 4.2.1.59). Catalysed by 3-hydroxyacyl-[acyl-carrier-protein] dehydratase: fabZ (MYVALT_F_03080).
Step 4: But-2-enoyl-[acyl-carrier protein] <=> Butyryl-[acp]. Butyryl-[acp] + NAD+ <=> But-2-enoyl-[acyl-carrier protein] + NADH + H+ (R04429, EC 1.3.1.9). Catalysed by enoyl-[acyl-carrier protein] reductase I: fabI (MYVALT_F_03900). Alternatively: Butyryl-[acp] + NADP+ <=> But-2-enoyl-[acyl-carrier protein] + NADPH + H+ (R04430, EC 1.3.1.10). Catalysed by enoyl-[acyl-carrier protein] reductase I: fabI.
Step 5: Butyryl-[acp] + Malonyl-[acyl-carrier protein] <=> 3-Oxohexanoyl-[acp]. Butyryl-[acp] + Malonyl-[acyl-carrier protein] <=> 3-Oxohexanoyl-[acp] + CO2 + Acyl-carrier protein (R04952, EC 2.3.1.179). Catalysed by 3-oxoacyl-[acyl-carrier-protein] synthase II: fabF.
Step 6: 3-Oxohexanoyl-[acp] <=> (3R)-3-Hydroxyhexanoyl-[acyl-carrier protein]. (3R)-3-Hydroxyhexanoyl-[acyl-carrier protein] + NADP+ <=> 3-Oxohexanoyl-[acp] + NADPH + H+ (R04953, EC 1.1.1.100). Catalysed by 3-oxoacyl-[acyl-carrier protein] reductase: fabG.
Step 7: (3R)-3-Hydroxyhexanoyl-[acyl-carrier protein] <=> trans-Hex-2-enoyl-[acp]. (3R)-3-Hydroxyhexanoyl-[acyl-carrier protein] <=> trans-Hex-2-enoyl-[acp] + H2O (R04954, EC 4.2.1.59). Catalysed by 3-hydroxyacyl-[acyl-carrier-protein] dehydratase: fabZ.
Step 8: trans-Hex-2-enoyl-[acp] <=> Hexanoyl-[acp]. Hexanoyl-[acp] + NAD+ <=> trans-Hex-2-enoyl-[acp] + NADH + H+ (R04955, EC 1.3.1.9). Catalysed by enoyl-[acyl-carrier protein] reductase I: fabI. Alternatively: Hexanoyl-[acp] + NADP+ <=> trans-Hex-2-enoyl-[acp] + NADPH + H+ (R04956, EC 1.3.1.10). Catalysed by enoyl-[acyl-carrier protein] reductase I: fabI.
Step 9: Hexanoyl-[acp] + Malonyl-[acyl-carrier protein] <=> 3-Oxooctanoyl-[acp]. Hexanoyl-[acp] + Malonyl-[acyl-carrier protein] <=> 3-Oxooctanoyl-[acp] + CO2 + Acyl-carrier protein (R04957, EC 2.3.1.179). Catalysed by 3-oxoacyl-[acyl-carrier-protein] synthase II: fabF.
Step 10: 3-Oxooctanoyl-[acp] <=> (3R)-3-Hydroxyoctanoyl-[acyl-carrier protein]. (3R)-3-Hydroxyoctanoyl-[acyl-carrier protein] + NADP+ <=> 3-Oxooctanoyl-[acp] + NADPH + H+ (R04536, EC 1.1.1.100). Catalysed by 3-oxoacyl-[acyl-carrier protein] reductase: fabG.
Step 11: (3R)-3-Hydroxyoctanoyl-[acyl-carrier protein] <=> trans-Oct-2-enoyl-[acp]. (3R)-3-Hydroxyoctanoyl-[acyl-carrier protein] <=> trans-Oct-2-enoyl-[acp] + H2O (R04537, EC 4.2.1.59). Catalysed by 3-hydroxyacyl-[acyl-carrier-protein] dehydratase: fabZ.
Step 12: trans-Oct-2-enoyl-[acp] <=> Octanoyl-[acp]. Octanoyl-[acp] + NAD+ <=> trans-Oct-2-enoyl-[acp] + NADH + H+ (R04958, EC 1.3.1.9). Catalysed by enoyl-[acyl-carrier protein] reductase I: fabI. Alternatively: Octanoyl-[acp] + NADP+ <=> trans-Oct-2-enoyl-[acp] + NADPH + H+ (R04959, EC 1.3.1.10). Catalysed by enoyl-[acyl-carrier protein] reductase I: fabI.
Step 13: Octanoyl-[acp] + Malonyl-[acyl-carrier protein] <=> 3-Oxodecanoyl-[acp]. Octanoyl-[acp] + Malonyl-[acyl-carrier protein] <=> 3-Oxodecanoyl-[acp] + CO2 + Acyl-carrier protein (R04960, EC 2.3.1.179). Catalysed by 3-oxoacyl-[acyl-carrier-protein] synthase II: fabF.
Step 14: 3-Oxodecanoyl-[acp] <=> (3R)-3-Hydroxydecanoyl-[acyl-carrier protein]. (3R)-3-Hydroxydecanoyl-[acyl-carrier protein] + NADP+ <=> 3-Oxodecanoyl-[acp] + NADPH (R04534, EC 1.1.1.100). Catalysed by 3-oxoacyl-[acyl-carrier protein] reductase: fabG.
Step 15: (3R)-3-Hydroxydecanoyl-[acyl-carrier protein] <=> trans-Dec-2-enoyl-[acp]. (3R)-3-Hydroxydecanoyl-[acyl-carrier protein] <=> trans-Dec-2-enoyl-[acp] + H2O (R04535, EC 4.2.1.59). Catalysed by 3-hydroxyacyl-[acyl-carrier-protein] dehydratase: fabZ.
Step 16: trans-Dec-2-enoyl-[acp] <=> Decanoyl-[acp]. Decanoyl-[acp] + NAD+ <=> trans-Dec-2-enoyl-[acp] + NADH + H+ (R04961, EC 1.3.1.9). Catalysed by enoyl-[acyl-carrier protein] reductase I: fabI. Alternatively: Decanoyl-[acp] + NADP+ <=> trans-Dec-2-enoyl-[acp] + NADPH + H+ (R04962, EC 1.3.1.10). Catalysed by enoyl-[acyl-carrier protein] reductase I: fabI.
Step 17: Decanoyl-[acp] + Malonyl-[acyl-carrier protein] <=> 3-Oxododecanoyl-[acp]. Decanoyl-[acp] + Malonyl-[acyl-carrier protein] <=> 3-Oxododecanoyl-[acp] + CO2 + Acyl-carrier protein (R04963, EC 2.3.1.179). Catalysed by 3-oxoacyl-[acyl-carrier-protein] synthase II: fabF.
Step 18: 3-Oxododecanoyl-[acp] <=> (3R)-3-Hydroxydodecanoyl-[acyl-carrier protein]. (3R)-3-Hydroxydodecanoyl-[acyl-carrier protein] + NADP+ <=> 3-Oxododecanoyl-[acp] + NADPH + H+ (R04964, EC 1.1.1.100). Catalysed by 3-oxoacyl-[acyl-carrier protein] reductase: fabG.
Step 19: (3R)-3-Hydroxydodecanoyl-[acyl-carrier protein] <=> trans-Dodec-2-enoyl-[acp]. (3R)-3-Hydroxydodecanoyl-[acyl-carrier protein] <=> trans-Dodec-2-enoyl-[acp] + H2O (R04965, EC 4.2.1.59). Catalysed by 3-hydroxyacyl-[acyl-carrier-protein] dehydratase: fabZ.
Step 20: trans-Dodec-2-enoyl-[acp] <=> Dodecanoyl-[acyl-carrier protein]. Dodecanoyl-[acyl-carrier protein] + NAD+ <=> trans-Dodec-2-enoyl-[acp] + NADH + H+ (R04724, EC 1.3.1.9). Catalysed by enoyl-[acyl-carrier protein] reductase I: fabI. Alternatively: Dodecanoyl-[acyl-carrier protein] + NADP+ <=> trans-Dodec-2-enoyl-[acp] + NADPH + H+ (R04725, EC 1.3.1.10). Catalysed by enoyl-[acyl-carrier protein] reductase I: fabI.
Step 21: Dodecanoyl-[acyl-carrier protein] + Malonyl-[acyl-carrier protein] <=> 3-Oxotetradecanoyl-[acp]. Dodecanoyl-[acyl-carrier protein] + Malonyl-[acyl-carrier protein] <=> 3-Oxotetradecanoyl-[acp] + CO2 + Acyl-carrier protein (R04726, EC 2.3.1.179). Catalysed by 3-oxoacyl-[acyl-carrier-protein] synthase II: fabF.
Step 22: 3-Oxotetradecanoyl-[acp] <=> (3R)-3-Hydroxytetradecanoyl-[acyl-carrier protein]. (3R)-3-Hydroxytetradecanoyl-[acyl-carrier protein] + NADP+ <=> 3-Oxotetradecanoyl-[acp] + NADPH + H+ (R04566, EC 1.1.1.100). Catalysed by 3-oxoacyl-[acyl-carrier protein] reductase: fabG.
Step 23: (3R)-3-Hydroxytetradecanoyl-[acyl-carrier protein] <=> trans-Tetradec-2-enoyl-[acp]. (3R)-3-Hydroxytetradecanoyl-[acyl-carrier protein] <=> trans-Tetradec-2-enoyl-[acp] + H2O (R04568, EC 4.2.1.59). Catalysed by 3-hydroxyacyl-[acyl-carrier-protein] dehydratase: fabZ.
Step 24: trans-Tetradec-2-enoyl-[acp] <=> Tetradecanoyl-[acp]. Tetradecanoyl-[acp] + NAD+ <=> trans-Tetradec-2-enoyl-[acp] + NADH + H+ (R04966, EC 1.3.1.9). Catalysed by enoyl-[acyl-carrier protein] reductase I: fabI. Alternatively: Tetradecanoyl-[acp] + NADP+ <=> trans-Tetradec-2-enoyl-[acp] + NADPH + H+ (R04967, EC 1.3.1.10). Catalysed by enoyl-[acyl-carrier protein] reductase I: fabI.
Step 25: Tetradecanoyl-[acp] + Malonyl-[acyl-carrier protein] <=> 3-Oxohexadecanoyl-[acp]. Tetradecanoyl-[acp] + Malonyl-[acyl-carrier protein] <=> 3-Oxohexadecanoyl-[acp] + CO2 + Acyl-carrier protein (R04968, EC 2.3.1.179). Catalysed by 3-oxoacyl-[acyl-carrier-protein] synthase II: fabF.
Step 26: 3-Oxohexadecanoyl-[acp] <=> (3R)-3-Hydroxypalmitoyl-[acyl-carrier protein]. (3R)-3-Hydroxypalmitoyl-[acyl-carrier protein] + NADP+ <=> 3-Oxohexadecanoyl-[acp] + NADPH + H+ (R04543, EC 1.1.1.100). Catalysed by 3-oxoacyl-[acyl-carrier protein] reductase: fabG.
Step 27: (3R)-3-Hydroxypalmitoyl-[acyl-carrier protein] <=> trans-Hexadec-2-enoyl-[acp]. (3R)-3-Hydroxypalmitoyl-[acyl-carrier protein] <=> trans-Hexadec-2-enoyl-[acp] + H2O (R04544, EC 4.2.1.59). Catalysed by 3-hydroxyacyl-[acyl-carrier-protein] dehydratase: fabZ.
Step 28: trans-Hexadec-2-enoyl-[acp] <=> Hexadecanoyl-[acp]. Hexadecanoyl-[acp] + NAD+ <=> trans-Hexadec-2-enoyl-[acp] + NADH + H+ (R04969, EC 1.3.1.9). Catalysed by enoyl-[acyl-carrier protein] reductase I: fabI. Alternatively: Hexadecanoyl-[acp] + NADP+ <=> trans-Hexadec-2-enoyl-[acp] + NADPH + H+ (R04970, EC 1.3.1.10). Catalysed by enoyl-[acyl-carrier protein] reductase I: fabI.

[Tetrahydrofolate biosynthesis, GTP => THF (module M00126, complete in this genome)]
Step 1: GTP <=> Formamidopyrimidine nucleoside triphosphate. GTP + H2O <=> Formamidopyrimidine nucleoside triphosphate (R00428, EC 3.5.4.16). Catalysed by GTP cyclohydrolase IB: folE2 (MYVALT_C_00240).
Step 2: Formamidopyrimidine nucleoside triphosphate <=> 2,5-Diaminopyrimidine nucleoside triphosphate. Formamidopyrimidine nucleoside triphosphate + H2O <=> 2,5-Diaminopyrimidine nucleoside triphosphate + Formate (R05046, EC 3.5.4.16). Catalysed by GTP cyclohydrolase IB: folE2.
Step 3: 2,5-Diaminopyrimidine nucleoside triphosphate <=> 2,5-Diamino-6-(5'-triphosphoryl-3',4'-trihydroxy-2'-oxopentyl)-amino-4-oxopyrimidine (R05048, EC 3.5.4.16). Catalysed by GTP cyclohydrolase IB: folE2.
Step 4: 2,5-Diamino-6-(5'-triphosphoryl-3',4'-trihydroxy-2'-oxopentyl)-amino-4-oxopyrimidine <=> 7,8-Dihydroneopterin 3'-triphosphate. 7,8-Dihydroneopterin 3'-triphosphate + H2O <=> 2,5-Diamino-6-(5'-triphosphoryl-3',4'-trihydroxy-2'-oxopentyl)-amino-4-oxopyrimidine (R04639, EC 3.5.4.16). Catalysed by GTP cyclohydrolase IB: folE2.
Step 5: 7,8-Dihydroneopterin 3'-triphosphate <=> Dihydroneopterin phosphate. 7,8-Dihydroneopterin 3'-triphosphate + H2O <=> Dihydroneopterin phosphate + Diphosphate (R04638, EC 3.6.1.67). Catalysed by dihydroneopterin triphosphate diphosphatase: nudB (MYVALT_G_01280).
Step 6: Dihydroneopterin phosphate <=> 7,8-Dihydroneopterin. Reaction R04621. No gene is listed for this step.
Step 7: 7,8-Dihydroneopterin <=> 6-(Hydroxymethyl)-7,8-dihydropterin. 7,8-Dihydroneopterin <=> Glycolaldehyde + 6-(Hydroxymethyl)-7,8-dihydropterin (R03504, EC 4.1.2.25). Catalysed by 7,8-dihydroneopterin aldolase/epimerase/oxygenase: folB (MYVALT_G_00040).
Step 8: 6-(Hydroxymethyl)-7,8-dihydropterin <=> 6-Hydroxymethyl-7,8-dihydropterin diphosphate. ATP + 6-(Hydroxymethyl)-7,8-dihydropterin <=> AMP + 6-Hydroxymethyl-7,8-dihydropterin diphosphate (R03503, EC 2.7.6.3). Catalysed by 2-amino-4-hydroxy-6-hydroxymethyldihydropteridine diphosphokinase: folK (MYVALT_F_00870).
Step 9: From the product of step 7: 6-(Hydroxymethyl)-7,8-dihydropterin <=> Dihydropteroate. 6-(Hydroxymethyl)-7,8-dihydropterin + 4-Aminobenzoate <=> Dihydropteroate + H2O (R03066, EC 2.5.1.15). Catalysed by dihydropteroate synthase: folP (MYVALT_C_00070).
Step 10: From the product of step 8: 6-Hydroxymethyl-7,8-dihydropterin diphosphate <=> Dihydropteroate. 6-Hydroxymethyl-7,8-dihydropterin diphosphate + 4-Aminobenzoate <=> Diphosphate + Dihydropteroate (R03067, EC 2.5.1.15). Catalysed by dihydropteroate synthase: folP.
Step 11: Dihydropteroate <=> Dihydrofolate. ATP + Dihydropteroate + L-Glutamate <=> ADP + Orthophosphate + Dihydrofolate (R02237, EC 6.3.2.12, 6.3.2.17). Catalysed by dihydrofolate synthase / folylpolyglutamate synthase: folC (MYVALT_F_02150).
Step 12: Dihydrofolate <=> Tetrahydrofolate. Tetrahydrofolate + NAD+ <=> Dihydrofolate + NADH + H+ (R00936, EC 1.5.1.3). Catalysed by dihydrofolate reductase: dhfrIII (MYVALT_G_02610). Alternatively: Tetrahydrofolate + NADP+ <=> Dihydrofolate + NADPH + H+ (R00939, EC 1.5.1.3). Catalysed by dihydrofolate reductase: dhfrIII.

[Citrate cycle (TCA cycle, Krebs cycle) (module M00009, complete in this genome)]
Step 1: Acetyl-CoA + Oxaloacetate <=> Citrate. Citrate + CoA <=> Acetyl-CoA + H2O + Oxaloacetate (R00351, EC 2.3.3.1). Catalysed by citrate synthase: gltA (MYVALT_F_02050).
Step 2: Citrate <=> Isocitrate. Citrate <=> cis-Aconitate + H2O (R01325, EC 4.2.1.3). Catalysed by aconitate hydratase A / 2-methylisocitrate dehydratase: acoA (MYVALT_F_01960). Then: Isocitrate <=> cis-Aconitate + H2O (R01900, EC 4.2.1.3). Catalysed by aconitate hydratase A / 2-methylisocitrate dehydratase: acoA. Alternatively: Citrate <=> Isocitrate (R01324, EC 4.2.1.3). Catalysed by aconitate hydratase A / 2-methylisocitrate dehydratase: acoA.
Step 3: Isocitrate <=> 2-Oxoglutarate. Isocitrate + NADP+ <=> Oxalosuccinate + NADPH + H+ (R01899, EC 1.1.1.42). Catalysed by isocitrate dehydrogenase: MYVALT_F_01080. Then: Oxalosuccinate <=> 2-Oxoglutarate + CO2 (R00268, EC 1.1.1.42). Catalysed by isocitrate dehydrogenase: MYVALT_F_01080. Alternatively: Isocitrate + NADP+ <=> 2-Oxoglutarate + CO2 + NADPH + H+ (R00267, EC 1.1.1.42). Catalysed by isocitrate dehydrogenase: MYVALT_F_01080.
Step 4: 2-Oxoglutarate + Enzyme N6-(lipoyl)lysine => [Dihydrolipoyllysine-residue succinyltransferase] S-succinyldihydrolipoyllysine. 2-Oxoglutarate + Thiamin diphosphate <=> 3-Carboxy-1-hydroxypropyl-ThPP + CO2 (R00621, EC 1.2.4.2). Catalysed by 2-oxoglutarate dehydrogenase E1 component: odhA (MYVALT_F_03340). Then: 3-Carboxy-1-hydroxypropyl-ThPP + Enzyme N6-(lipoyl)lysine <=> [Dihydrolipoyllysine-residue succinyltransferase] S-succinyldihydrolipoyllysine + Thiamin diphosphate (R03316, EC 1.2.4.2). Catalysed by 2-oxoglutarate dehydrogenase E1 component: odhA. Alternatively: 2-Oxoglutarate + Enzyme N6-(lipoyl)lysine <=> [Dihydrolipoyllysine-residue succinyltransferase] S-succinyldihydrolipoyllysine + CO2 (R01700, EC 1.2.4.2). Catalysed by 2-oxoglutarate dehydrogenase E1 component: odhA.
Step 5: [Dihydrolipoyllysine-residue succinyltransferase] S-succinyldihydrolipoyllysine => Succinyl-CoA + Enzyme N6-(dihydrolipoyl)lysine. Succinyl-CoA + Enzyme N6-(dihydrolipoyl)lysine <=> CoA + [Dihydrolipoyllysine-residue succinyltransferase] S-succinyldihydrolipoyllysine (R02570, EC 2.3.1.61). Catalysed by 2-oxoglutarate dehydrogenase E2 component (dihydrolipoamide succinyltransferase): sucB (MYVALT_F_03330).
Step 6: Enzyme N6-(dihydrolipoyl)lysine <=> Enzyme N6-(lipoyl)lysine. Enzyme N6-(dihydrolipoyl)lysine + NAD+ <=> Enzyme N6-(lipoyl)lysine + NADH + H+ (R07618, EC 1.8.1.4). Catalysed by dihydrolipoyl dehydrogenase: lpd (MYVALT_F_02300), odhL (MYVALT_F_03320).
Step 7: Succinyl-CoA <=> Succinate. ATP + Succinate + CoA <=> ADP + Orthophosphate + Succinyl-CoA (R00405, EC 6.2.1.5). Catalysed by succinyl-CoA synthetase alpha subunit: sucD (MYVALT_G_01720); succinyl-CoA synthetase beta subunit: sucC (MYVALT_G_01710).
Step 8: Succinate <=> Fumarate. Quinone + Succinate <=> Hydroquinone + Fumarate (R02164, EC 1.3.5.1). Catalysed by succinate dehydrogenase flavoprotein subunit: sdhA (MYVALT_F_02020); succinate dehydrogenase iron-sulfur subunit: sdhB (MYVALT_F_02030); succinate dehydrogenase cytochrome b subunit: MYVALT_F_02000; succinate dehydrogenase membrane anchor subunit: sdhD (MYVALT_F_02010).
Step 9: Fumarate <=> (S)-Malate. (S)-Malate <=> Fumarate + H2O (R01082, EC 4.2.1.2). Catalysed by fumarate hydratase, class I: MYVALT_F_02680.
Step 10: (S)-Malate <=> Oxaloacetate. (S)-Malate + NAD+ <=> Oxaloacetate + NADH + H+ (R00342, EC 1.1.1.37). Catalysed by malate dehydrogenase: mdh (MYVALT_F_01970).

[Valine/isoleucine biosynthesis, pyruvate => valine / 2-oxobutanoate => isoleucine (module M00019, complete in this genome)]
Step 1: Pyruvate <=> (S)-2-Acetolactate. (S)-2-Acetolactate + CO2 <=> 2 Pyruvate (R00226, EC 2.2.1.6). Catalysed by acetolactate synthase I/II/III large subunit: ilvI (MYVALT_F_01680); acetolactate synthase I/III small subunit: ilvH (MYVALT_F_01690).
Step 2: (S)-2-Acetolactate <=> 3-Hydroxy-3-methyl-2-oxobutanoic acid (R05071, EC 1.1.1.86). Catalysed by ketol-acid reductoisomerase: ilvC (MYVALT_F_01700).
Step 3: 3-Hydroxy-3-methyl-2-oxobutanoic acid => (R)-2,3-Dihydroxy-3-methylbutanoate. (R)-2,3-Dihydroxy-3-methylbutanoate + NADP+ <=> 3-Hydroxy-3-methyl-2-oxobutanoic acid + NADPH + H+ (R04440, EC 1.1.1.86). Catalysed by ketol-acid reductoisomerase: ilvC.
Alternative to steps 2-3: (S)-2-Acetolactate => (R)-2,3-Dihydroxy-3-methylbutanoate. (R)-2,3-Dihydroxy-3-methylbutanoate + NADP+ <=> (S)-2-Acetolactate + NADPH + H+ (R04439, EC 1.1.1.86). Catalysed by ketol-acid reductoisomerase: ilvC.
Step 4: (R)-2,3-Dihydroxy-3-methylbutanoate <=> 3-Methyl-2-oxobutanoic acid. (R)-2,3-Dihydroxy-3-methylbutanoate <=> 3-Methyl-2-oxobutanoic acid + H2O (R04441, EC 4.2.1.9). Catalysed by dihydroxy-acid dehydratase: ilvD (MYVALT_F_01310).
Step 5: 3-Methyl-2-oxobutanoic acid <=> L-Valine. L-Valine + 2-Oxoglutarate <=> 3-Methyl-2-oxobutanoic acid + L-Glutamate (R01214, EC 2.6.1.42). Catalysed by branched-chain amino acid aminotransferase: ilvE (MYVALT_G_01750).
Step 6: New starting compound: 2-Oxobutanoate <=> (S)-2-Aceto-2-hydroxybutanoate. Pyruvate + 2-Oxobutanoate <=> (S)-2-Aceto-2-hydroxybutanoate + CO2 (R08648, EC 2.2.1.6). Catalysed by acetolactate synthase I/II/III large subunit: ilvI; acetolactate synthase I/III small subunit: ilvH.
Step 7: (S)-2-Aceto-2-hydroxybutanoate <=> (R)-3-Hydroxy-3-methyl-2-oxopentanoate (R05069, EC 1.1.1.86). Catalysed by ketol-acid reductoisomerase: ilvC.
Step 8: (R)-3-Hydroxy-3-methyl-2-oxopentanoate => (R)-2,3-Dihydroxy-3-methylpentanoate. (R)-2,3-Dihydroxy-3-methylpentanoate + NADP+ <=> (R)-3-Hydroxy-3-methyl-2-oxopentanoate + NADPH + H+ (R05068, EC 1.1.1.86). Catalysed by ketol-acid reductoisomerase: ilvC.
Step 9: (R)-2,3-Dihydroxy-3-methylpentanoate <=> (S)-3-Methyl-2-oxopentanoic acid. (R)-2,3-Dihydroxy-3-methylpentanoate <=> (S)-3-Methyl-2-oxopentanoic acid + H2O (R05070, EC 4.2.1.9). Catalysed by dihydroxy-acid dehydratase: ilvD.
Step 10: (S)-3-Methyl-2-oxopentanoic acid <=> L-Isoleucine. L-Isoleucine + 2-Oxoglutarate <=> (S)-3-Methyl-2-oxopentanoic acid + L-Glutamate (R02199, EC 2.6.1.42). Catalysed by branched-chain amino acid aminotransferase: ilvE.

[De novo purine biosynthesis, PRPP + glutamine => IMP (module M00048, complete in this genome)]
Step 1: 5-Phospho-alpha-D-ribose 1-diphosphate + L-Glutamine <=> 5-Phosphoribosylamine. 5-Phosphoribosylamine + Diphosphate + L-Glutamate <=> L-Glutamine + 5-Phospho-alpha-D-ribose 1-diphosphate + H2O (R01072, EC 2.4.2.14). Catalysed by amidophosphoribosyltransferase: purF (MYVALT_F_02180).
Step 2: 5-Phosphoribosylamine <=> 5'-Phosphoribosylglycinamide. ATP + 5-Phosphoribosylamine + Glycine <=> ADP + Orthophosphate + 5'-Phosphoribosylglycinamide (R04144, EC 6.3.4.13). Catalysed by phosphoribosylamine---glycine ligase: purD (MYVALT_F_01650).
Step 3: 5'-Phosphoribosylglycinamide <=> 5'-Phosphoribosyl-N-formylglycinamide. 10-Formyltetrahydrofolate + 5'-Phosphoribosylglycinamide <=> Tetrahydrofolate + 5'-Phosphoribosyl-N-formylglycinamide (R04325, EC 2.1.2.2). Catalysed by phosphoribosylglycinamide formyltransferase 1: purN (MYVALT_F_01170).
Step 4: 5'-Phosphoribosyl-N-formylglycinamide <=> 2-(Formamido)-N1-(5'-phosphoribosyl)acetamidine. ATP + 5'-Phosphoribosyl-N-formylglycinamide + L-Glutamine + H2O <=> ADP + Orthophosphate + 2-(Formamido)-N1-(5'-phosphoribosyl)acetamidine + L-Glutamate (R04463, EC 6.3.5.3). Catalysed by phosphoribosylformylglycinamidine synthase: purL (MYVALT_F_02900).
Step 5: 2-(Formamido)-N1-(5'-phosphoribosyl)acetamidine <=> Aminoimidazole ribotide. ATP + 2-(Formamido)-N1-(5'-phosphoribosyl)acetamidine <=> ADP + Orthophosphate + Aminoimidazole ribotide (R04208, EC 6.3.3.1). Catalysed by phosphoribosylformylglycinamidine cyclo-ligase: purM (MYVALT_F_00910).
Step 6: Aminoimidazole ribotide <=> 5-Carboxyamino-1-(5-phospho-D-ribosyl)imidazole. ATP + Aminoimidazole ribotide + HCO3- <=> ADP + Orthophosphate + 5-Carboxyamino-1-(5-phospho-D-ribosyl)imidazole (R07404, EC 6.3.4.18). Catalysed by 5-(carboxyamino)imidazole ribonucleotide synthase: purK (MYVALT_G_01830).
Step 7: 5-Carboxyamino-1-(5-phospho-D-ribosyl)imidazole <=> 1-(5-Phospho-D-ribosyl)-5-amino-4-imidazolecarboxylate (R07405, EC 5.4.99.18). Catalysed by 5-(carboxyamino)imidazole ribonucleotide mutase: purE (MYVALT_G_01820).
Step 8: 1-(5-Phospho-D-ribosyl)-5-amino-4-imidazolecarboxylate <=> 1-(5'-Phosphoribosyl)-5-amino-4-(N-succinocarboxamide)-imidazole. ATP + 1-(5-Phospho-D-ribosyl)-5-amino-4-imidazolecarboxylate + L-Aspartate <=> ADP + Orthophosphate + 1-(5'-Phosphoribosyl)-5-amino-4-(N-succinocarboxamide)-imidazole (R04591, EC 6.3.2.6). Catalysed by phosphoribosylaminoimidazole-succinocarboxamide synthase: purC (MYVALT_G_01810).
Step 9: 1-(5'-Phosphoribosyl)-5-amino-4-(N-succinocarboxamide)-imidazole <=> 1-(5'-Phosphoribosyl)-5-amino-4-imidazolecarboxamide. 1-(5'-Phosphoribosyl)-5-amino-4-(N-succinocarboxamide)-imidazole <=> Fumarate + 1-(5'-Phosphoribosyl)-5-amino-4-imidazolecarboxamide (R04559, EC 4.3.2.2). Catalysed by adenylosuccinate lyase: purB (MYVALT_F_00570).
Step 10: 1-(5'-Phosphoribosyl)-5-amino-4-imidazolecarboxamide <=> 1-(5'-Phosphoribosyl)-5-formamido-4-imidazolecarboxamide. 10-Formyltetrahydrofolate + 1-(5'-Phosphoribosyl)-5-amino-4-imidazolecarboxamide <=> Tetrahydrofolate + 1-(5'-Phosphoribosyl)-5-formamido-4-imidazolecarboxamide (R04560, EC 2.1.2.3). Catalysed by phosphoribosylaminoimidazolecarboxamide formyltransferase / IMP cyclohydrolase: purH (MYVALT_G_01430).
Step 11: 1-(5'-Phosphoribosyl)-5-formamido-4-imidazolecarboxamide <=> IMP. IMP + H2O <=> 1-(5'-Phosphoribosyl)-5-formamido-4-imidazolecarboxamide (R01127, EC 3.5.4.10). Catalysed by phosphoribosylaminoimidazolecarboxamide formyltransferase / IMP cyclohydrolase: purH.

[Histidine biosynthesis, PRPP => histidine (module M00026, complete in this genome)]
Step 1: 5-Phospho-alpha-D-ribose 1-diphosphate <=> 1-(5-Phospho-D-ribosyl)-ATP. 1-(5-Phospho-D-ribosyl)-ATP + Diphosphate <=> ATP + 5-Phospho-alpha-D-ribose 1-diphosphate (R01071, EC 2.4.2.17). Catalysed by ATP phosphoribosyltransferase: hisG (MYVALT_E_00430); ATP phosphoribosyltransferase regulatory subunit: hisZ (MYVALT_F_03670).
Step 2: 1-(5-Phospho-D-ribosyl)-ATP <=> Phosphoribosyl-AMP. 1-(5-Phospho-D-ribosyl)-ATP + H2O <=> Phosphoribosyl-AMP + Diphosphate (R04035, EC 3.6.1.31). Catalysed by phosphoribosyl-ATP pyrophosphohydrolase: hisE (MYVALT_E_00510).
Step 3: Phosphoribosyl-AMP <=> 5-(5-Phospho-D-ribosylaminoformimino)-1-(5-phosphoribosyl)-imidazole-4-carboxamide. Phosphoribosyl-AMP + H2O <=> 5-(5-Phospho-D-ribosylaminoformimino)-1-(5-phosphoribosyl)-imidazole-4-carboxamide (R04037, EC 3.5.4.19). Catalysed by phosphoribosyl-AMP cyclohydrolase: hisI (MYVALT_E_00500).
Step 4: 5-(5-Phospho-D-ribosylaminoformimino)-1-(5-phosphoribosyl)-imidazole-4-carboxamide <=> N-(5'-Phospho-D-1'-ribulosylformimino)-5-amino-1-(5''-phospho-D-ribosyl)-4-imidazolecarboxamide (R04640, EC 5.3.1.16). Catalysed by phosphoribosylformimino-5-aminoimidazole carboxamide ribotide isomerase: hisA (MYVALT_E_00480).
Step 5: N-(5'-Phospho-D-1'-ribulosylformimino)-5-amino-1-(5''-phospho-D-ribosyl)-4-imidazolecarboxamide <=> D-erythro-1-(Imidazol-4-yl)glycerol 3-phosphate. N-(5'-Phospho-D-1'-ribulosylformimino)-5-amino-1-(5''-phospho-D-ribosyl)-4-imidazolecarboxamide + L-Glutamine <=> D-erythro-1-(Imidazol-4-yl)glycerol 3-phosphate + 1-(5'-Phosphoribosyl)-5-amino-4-imidazolecarboxamide + L-Glutamate (R04558, EC 4.3.2.10). Catalysed by imidazole glycerol-phosphate synthase subunit HisF: hisF (MYVALT_E_00490); imidazole glycerol-phosphate synthase subunit HisH: hisH (MYVALT_E_00470).
Step 6: D-erythro-1-(Imidazol-4-yl)glycerol 3-phosphate <=> 3-(Imidazol-4-yl)-2-oxopropyl phosphate. D-erythro-1-(Imidazol-4-yl)glycerol 3-phosphate <=> 3-(Imidazol-4-yl)-2-oxopropyl phosphate + H2O (R03457, EC 4.2.1.19). Catalysed by imidazoleglycerol-phosphate dehydratase: hisB (MYVALT_E_00460).
Step 7: 3-(Imidazol-4-yl)-2-oxopropyl phosphate <=> L-Histidinol phosphate. L-Histidinol phosphate + 2-Oxoglutarate <=> 3-(Imidazol-4-yl)-2-oxopropyl phosphate + L-Glutamate (R03243, EC 2.6.1.9). Catalysed by histidinol-phosphate aminotransferase: hisC1 (MYVALT_E_00450).
Step 8: L-Histidinol phosphate <=> L-Histidinol. L-Histidinol phosphate + H2O <=> L-Histidinol + Orthophosphate (R03013, EC 3.1.3.15). Catalysed by histidinol-phosphatase: MYVALT_F_00890.
Step 9: L-Histidinol <=> L-Histidinal. L-Histidinol + NAD+ <=> L-Histidinal + NADH + H+ (R03012, EC 1.1.1.23). Catalysed by histidinol dehydrogenase: hisD (MYVALT_E_00440).
Step 10: L-Histidinal <=> L-Histidine. L-Histidinal + H2O + NAD+ <=> L-Histidine + NADH + H+ (R01163, EC 1.1.1.23). Catalysed by histidinol dehydrogenase: hisD.

[Lysine biosynthesis, succinyl-DAP pathway, aspartate => lysine (module M00016, complete in this genome)]
Step 1: L-Aspartate <=> 4-Phospho-L-aspartate. ATP + L-Aspartate <=> ADP + 4-Phospho-L-aspartate (R00480, EC 2.7.2.4). Catalysed by aspartate kinase: MYVALT_F_02650.
Step 2: 4-Phospho-L-aspartate <=> L-Aspartate 4-semialdehyde. L-Aspartate 4-semialdehyde + Orthophosphate + NADP+ <=> 4-Phospho-L-aspartate + NADPH + H+ (R02291, EC 1.2.1.11). Catalysed by aspartate-semialdehyde dehydrogenase: asd (MYVALT_F_02090).
Step 3: L-Aspartate 4-semialdehyde <=> (2S,4S)-4-Hydroxy-2,3,4,5-tetrahydrodipicolinate. L-Aspartate 4-semialdehyde + Pyruvate <=> (2S,4S)-4-Hydroxy-2,3,4,5-tetrahydrodipicolinate + H2O (R10147, EC 4.3.3.7). Catalysed by 4-hydroxy-tetrahydrodipicolinate synthase: dapA (MYVALT_F_02540).
Step 4: (2S,4S)-4-Hydroxy-2,3,4,5-tetrahydrodipicolinate <=> 2,3,4,5-Tetrahydrodipicolinate. 2,3,4,5-Tetrahydrodipicolinate + NAD+ + H2O <=> (2S,4S)-4-Hydroxy-2,3,4,5-tetrahydrodipicolinate + NADH + H+ (R04198, EC 1.17.1.8). Catalysed by 4-hydroxy-tetrahydrodipicolinate reductase: dapB (MYVALT_F_00500). Alternatively: 2,3,4,5-Tetrahydrodipicolinate + NADP+ + H2O <=> (2S,4S)-4-Hydroxy-2,3,4,5-tetrahydrodipicolinate + NADPH + H+ (R04199, EC 1.17.1.8). Catalysed by 4-hydroxy-tetrahydrodipicolinate reductase: dapB.
Step 5: 2,3,4,5-Tetrahydrodipicolinate <=> N-Succinyl-2-L-amino-6-oxoheptanedioate. Succinyl-CoA + 2,3,4,5-Tetrahydrodipicolinate + H2O <=> CoA + N-Succinyl-2-L-amino-6-oxoheptanedioate (R04365, EC 2.3.1.117). Catalysed by 2,3,4,5-tetrahydropyridine-2,6-dicarboxylate N-succinyltransferase: dapD (MYVALT_F_03220).
Step 6: N-Succinyl-2-L-amino-6-oxoheptanedioate <=> N-Succinyl-LL-2,6-diaminoheptanedioate. N-Succinyl-LL-2,6-diaminoheptanedioate + 2-Oxoglutarate <=> N-Succinyl-2-L-amino-6-oxoheptanedioate + L-Glutamate (R04475, EC 2.6.1.17). Catalysed by N-succinyldiaminopimelate aminotransferase: MYVALT_F_03210.
Step 7: N-Succinyl-LL-2,6-diaminoheptanedioate <=> LL-2,6-Diaminoheptanedioate. N-Succinyl-LL-2,6-diaminoheptanedioate + H2O <=> Succinate + LL-2,6-Diaminoheptanedioate (R02734, EC 3.5.1.18). Catalysed by succinyl-diaminopimelate desuccinylase: dapE (MYVALT_F_03230).
Step 8: LL-2,6-Diaminoheptanedioate <=> meso-2,6-Diaminoheptanedioate (R02735, EC 5.1.1.7). Catalysed by diaminopimelate epimerase: dapF (MYVALT_G_00610).
Step 9: meso-2,6-Diaminoheptanedioate <=> L-Lysine. meso-2,6-Diaminoheptanedioate <=> L-Lysine + CO2 (R00451, EC 4.1.1.20). Catalysed by diaminopimelate decarboxylase: lysA (MYVALT_E_00320).

[Deoxyribonucleotide biosynthesis, ADP/GDP/CDP/UDP => dATP/dGTP/dCTP/dUTP (module M00053, complete in this genome)]
Step 1: ADP <=> dADP. dADP + Thioredoxin disulfide + H2O <=> Thioredoxin + ADP (R02017, EC 1.17.4.1). Catalysed by ribonucleoside-diphosphate reductase alpha chain: nrdA (MYVALT_F_00290); ribonucleoside-diphosphate reductase beta chain: nrdB (MYVALT_F_00310).
Step 2: dADP <=> dATP. ATP + dADP <=> ADP + dATP (R01137, EC 2.7.4.6). Catalysed by nucleoside-diphosphate kinase: ndk (MYVALT_F_03780).
Step 3: New starting compound: GDP <=> dGDP. dGDP + Thioredoxin disulfide + H2O <=> GDP + Thioredoxin (R02019, EC 1.17.4.1). Catalysed by ribonucleoside-diphosphate reductase alpha chain: nrdA; ribonucleoside-diphosphate reductase beta chain: nrdB.
Step 4: dGDP <=> dGTP. ATP + dGDP <=> ADP + dGTP (R01857, EC 2.7.4.6). Catalysed by nucleoside-diphosphate kinase: ndk.
Step 5: New starting compound: CDP <=> dCDP. dCDP + Thioredoxin disulfide + H2O <=> Thioredoxin + CDP (R02024, EC 1.17.4.1). Catalysed by ribonucleoside-diphosphate reductase alpha chain: nrdA; ribonucleoside-diphosphate reductase beta chain: nrdB.
